Nitrogen metabolism in Bifidobacterium breve (metagenomic species pangenome msp_0627)
Subsystem of Gut microbiome atlas model msp_0627, a genome-scale metabolic model of Bifidobacterium breve (metagenomic species pangenome msp_0627). It holds 5 reactions.
The model file names no subsystems; reactions are grouped by the subsystem or pathway that their identifiers have in BiGG, VMH, KEGG or MetaCyc, so a group may be only a fragment of its pathway.

1. Carbonic acid hydro-lyase (rxn00102), EC 4.2.1.1
   H+ + H2CO3 ⇌ H2O + CO2  (cytosol)

2. Ammonia:(acceptor) oxidoreductase (rxn00109), EC 1.7.1.10, 1.7.99.1
   NADH + 2 H+ + Hydroxylamine → H2O + NAD + NH3  (cytosol)

3. ATP:carbamate phosphotransferase (rxn01016), EC 2.7.2.2
   ADP + Carbamoylphosphate → ATP + H+ + Carbamate  (cytosol)

4. ethylnitronate:oxygen 2-oxidoreductase (nitrite-forming) (rxn14250), EC 1.13.12.16
   O2 + FMNH2 + Ethylnitronate → H2O + FMN + Acetaldehyde + Nitrite  (cytosol)

5. Ammonia:ferredoxin oxidoreductase (rxn05893), EC 1.7.7.1
   8 H+ + Nitrite + 6 Reducedferredoxin → 2 H2O + NH3 + 6 Oxidizedferredoxin  (cytosol)